AGORA2 Escherichia coli B799: genome-scale metabolic model of Escherichia coli B799 (version 2.01)
AGORA2 reconstructs the metabolism of human-associated microbes: drafts from KBase/ModelSEED refined with the DEMETER pipeline (Heinken et al. 2023, PMID 36658342).

The model has 3613 reactions, 3128 metabolites and 1389 genes. Metabolites by compartment: cytosol 2004, extracellular space 562, periplasm 562.

Subsystems (reactions, genes):
- Transport, periplasmatic: 1156, 0
- Exchange/demand reaction: 582, 112
- Glycerophospholipid metabolism: 204, 72
- Drug metabolism: 185, 4
- Fatty acid synthesis: 133, 13
- Nucleotide interconversion: 87, 75
- Arginine and proline metabolism: 44, 66
- Reactions with no subsystem: 41, 19
- Cell wall biosynthesis: 39, 38
- Glycolysis/gluconeogenesis: 38, 69
- Xenobiotics metabolism: 35, 39
- Phenylalanine metabolism: 34, 39
- Pyruvate metabolism: 34, 69
- Valine, leucine, and isoleucine metabolism: 32, 36
- Lipopolysaccharide biosynthesis: 31, 30
- Pentose phosphate pathway: 30, 41
- Pentose and glucuronate interconversions: 29, 48
- Ubiquinone and other terpenoid-quinone biosynthesis: 29, 18
- Methionine and cysteine metabolism: 29, 41
- Folate metabolism: 29, 34
- Fructose and mannose metabolism: 29, 50
- Starch and sucrose metabolism: 27, 33
- Citric acid cycle: 26, 38
- Flavonoid, isoflavonoid, and polyphenol metabolism: 23, 21
- Pyrimidine synthesis: 23, 21
- Glycine, serine, alanine, and threonine metabolism: 22, 40
- Lysine metabolism: 21, 23
- Fatty acid oxidation: 21, 20
- Vitamin B12 metabolism: 21, 14
- Glyoxylate and dicarboxylate metabolism: 20, 41
- NAD metabolism: 20, 27
- Terpenoid backbone biosynthesis: 20, 16
- Tyrosine metabolism: 19, 31
- Biotin metabolism: 19, 12
- Tryptophan metabolism: 18, 26
- Aminosugar metabolism: 18, 29
- Peptide metabolism: 18, 10
- Propanoate metabolism: 17, 34
- Purine catabolism: 17, 25
- Pyrimidine catabolism: 16, 18
- Histidine metabolism: 16, 18
- Vitamin B6 metabolism: 15, 19
- Miscellaneous: 15, 29
- Thiamine metabolism: 15, 23
- Galactose metabolism: 15, 21
- Vitamin B2 metabolism: 14, 17
- CoA synthesis: 13, 12
- Glutamate metabolism: 13, 23
- Sulfur metabolism: 13, 21
- Purine synthesis: 13, 13
- Sphingolipid metabolism: 13, 7
- Alanine and aspartate metabolism: 12, 18
- Glutathione metabolism: 11, 24
- Inositol phosphate metabolism: 11, 10
- Butanoate metabolism: 9, 8
- Urea cycle: 9, 20
- Heme synthesis: 9, 10
- Ascorbate and aldarate metabolism: 8, 15
- Beta-alanine metabolism: 8, 18
- N-glycan degradation: 7, 7
- Nitrogen metabolism: 7, 6
- Aminobenzoate degradation: 6, 7
- Bile acid metabolism: 6, 2
- Plant polysaccharide degradation: 6, 6
- Nucleotide sugar metabolism: 6, 16
- Others: 6, 8
- Vitamin A metabolism: 6, 12
- Methane metabolism: 5, 6
- Cholesterol metabolism: 5, 5
- O-glycan degradation: 5, 3
- Unassigned: 5, 9
- Nucleotide salvage pathway: 4, 6
- Phenylpropanoid biosynthesis: 4, 2
- Squalene and cholesterol synthesis: 4, 8
- Geraniol degradation: 4, 9
- Fluorobenzoate degradation: 3, 1
- Benzoate degradation: 3, 2
- Tetrahydrobiopterin metabolism: 3, 2
- Fatty acid biosynthesis: 3, 2
- ROS detoxification: 3, 10
- Zeatin biosynthesis: 2, 2
- Toluene degradation: 2, 3
- Atrazine degradation: 2, 2
- Oxidative phosphorylation: 2, 3
- Steroid metabolism: 2, 4
- Biosynthesis of siderophore group nonribosomal peptides: 2, 2
- Primary amine metabolism: 2, 2
- Diterpenoid biosynthesis: 2, 1
- tRNA Charging: 2, 3
- Bile acid synthesis: 2, 10
- Taurine and hypotaurine metabolism: 2, 7
- Histone phosphorylation: 2, 5
- Limonene and pinene degradation: 2, 3
- Naphthalene degradation: 2, 2
- CoA catabolism: 2, 3
- Carbon fixation pathways in prokaryotes: 1, 4
- Glycine, serine and threonine metabolism: 1, 1
- Transport, extracellular: 1, 0
- C5-branched dibasic acid metabolism: 1, 2
- Nicotine degradation: 1, 1
- Heparan sulfate degradation: 1, 1
- Glycosphingolipid metabolism: 1, 1
- Arachidonic acid metabolism: 1, 2
- D-Arginine and D-ornithine metabolism: 1, 2
- Cyanoamino acid metabolism: 1, 3
- Lipoate metabolism: 1, 2
- Carbon fixation in photosynthetic organisms: 1, 1
- Isoquinoline alkaloid biosynthesis: 1, 1
- Selenoamino acid metabolism: 1, 3